Aminobenzoate degradation in Microcoleus sp. PCC 7113
Subsystem of Path2Models BMID000000142283, a genome-scale metabolic model of Microcoleus sp. PCC 7113. It holds 4 reactions and 4 genes.
The model assigns no subsystems; reactions are grouped by the KEGG pathway of their KEGG reaction, so a group may be only a fragment of its pathway. Arrows are two-way because the pipeline did not curate directions.

1. benzoate:CoA ligase (AMP-forming) (MNXR9744_i), EC 6.2.1.25
   diphosphate(3-) + AMP + benzoyl-CoA ⇌ CoA + benzoate + ATP  (intracellular)
   Genes: Mic7113_1758
   KEGG R01422

2. Benzoyl phosphate phosphohydrolase (MNXR59251_i), EC 3.6.1.7
   H2O + Benzoyl phosphate ⇌ 2 H(+) + benzoate + phosphate  (intracellular)
   Genes: Mic7113_0022
   KEGG R01421

3. Acylamide aminohydrolase (MNXR9831_i), EC 3.5.1.13, 3.5.1.4, 3.5.5.1
   H2O + benzamide ⇌ NH4(+) + benzoate  (intracellular)
   Genes: Mic7113_3747
   KEGG R05590

4. 4-Nitrophenyl phosphate phosphohydrolase (MNXR6332_i), EC 3.1.3.1, 3.1.3.2, 3.1.3.41
   H2O + 4-nitrophenyl phosphate ⇌ H(+) + 4-nitrophenolate + phosphate  (intracellular)
   Genes: Mic7113_4974
   KEGG R03024

Genes: Mic7113_1758, Mic7113_4974, Mic7113_0022, Mic7113_3747